A KEGG organism pathway
Organism: Sphingomonas sp. AAP5 (Prokaryotes > Bacteria > Alphaproteobacteria > Sphingomonas)
Derived from the reference map by orthology, which does not show that the pathway is active here.

## Reactions
* Phthalate => cis-4,5-Dihydroxycyclohexa-1(6),2-diene-1,2-dicarboxylate. Phthalate + Oxygen + NADH + H+ <=> cis-4,5-Dihydroxycyclohexa-1(6),2-diene-1,2-dicarboxylate + NAD+ (R03630, EC 1.14.12.7). Catalysed by phthalate 4,5-dioxygenase: E2E30_04350.
* 4,5-Dihydroxyphthalate => 3,4-Dihydroxybenzoate. 4,5-Dihydroxyphthalate <=> 3,4-Dihydroxybenzoate + CO2 (R01635, EC 4.1.1.55). Catalysed by 4,5-dihydroxyphthalate decarboxylase: E2E30_17855.
* 3,4-Dihydroxybenzoate => 4-Carboxy-2-hydroxymuconate semialdehyde. 3,4-Dihydroxybenzoate + Oxygen <=> 4-Carboxy-2-hydroxymuconate semialdehyde (R01632, EC 1.13.11.8). Catalysed by protocatechuate 4,5-dioxygenase, alpha chain: ligA (E2E30_05175), ligA (E2E30_05500); protocatechuate 4,5-dioxygenase, beta chain: E2E30_05180, E2E30_05495.
* 4-Hydroxyphthalate => 3-Hydroxybenzoate. 4-Hydroxyphthalate <=> 3-Hydroxybenzoate + CO2 (R05375, EC 4.1.1.55). Catalysed by 4,5-dihydroxyphthalate decarboxylase: E2E30_17855.

This pathway is Polycyclic aromatic hydrocarbon degradation - Sphingomonas sp. AAP5.
KEGG pathway saap00624
Class: Metabolism > Xenobiotics biodegradation and metabolism
